Pantoea.dispersa_4_model (LanCong07/maize): Arginine and proline metabolism
Organism: Pantoea dispersa
4 reactions and 2 genes.
The model file names no subsystems; reactions are grouped by the subsystem or pathway that their identifiers have in BiGG, VMH, KEGG or MetaCyc, so a group may be only a fragment of its pathway.

1. Carbamoyl-phosphate synthase (glutamine-hydrolysing) (CBPS), EC 6.3.5.5
   2 ATP + L-Glutamine + H2O + Bicarbonate => 2 ADP + Carbamoyl phosphate + L-Glutamate + 2 H+ + Phosphate  (cytosol)
   Genes: bin1_fa_17

2. Proline dehydrogenase (PROD2), EC 1.5.-.-, 1.5.99.8
   FAD + L-Proline => 1-Pyrroline-5-carboxylate + FADH2 + H+  (cytosol)
   Genes: bin1_fa_14

3. 1-pyrroline-5-carboxylate dehydrogenase (P5CD), EC 1.2.1.88, 1.5.1.12
   1-Pyrroline-5-carboxylate + 2 H2O + NAD+ => L-Glutamate + H+ + NADH  (cytosol)
   Genes: bin1_fa_14

4. Proline dehydrogenase (q8) (PROD3)
   L-Proline + Ubiquinone-8 => 1-Pyrroline-5-carboxylate + H+ + Ubiquinol-8  (cytosol)
   Genes: bin1_fa_14